One subsystem of HOT1A3_annotate_genome_nogap_model_SEED_model (wosnat/HOT1A3-model), a genome-scale metabolic model of an organism or community that the file does not name: 14 reactions and 10 genes.
The model file names no subsystems; reactions are grouped by the subsystem or pathway that their identifiers have in BiGG, VMH, KEGG or MetaCyc, so a group may be only a fragment of its pathway.

1. dimethyallyl diphosphate:NADP+ oxidoreductase, EC 1.17.1.2
   NADPH + H+ + 1-Hydroxy-2-methyl-2-butenyl 4-diphosphate -> H2O + NADP + DMAPP  (cytosol_0)
   Genes: ACZ81_RS13240

2. Dimethylallyl-diphosphate:isopentenyl-diphosphate, EC 2.5.1.1
   Isopentenyldiphosphate + DMAPP -> PPi + H+ + Geranyldiphosphate  (cytosol_0)
   Genes: ACZ81_RS12995 or ACZ81_RS02670

3. Geranyl-diphosphate:isopentenyl-diphosphate geranyltrans-transferase, EC 2.5.1.10
   Isopentenyldiphosphate + Geranyldiphosphate -> PPi + H+ + Farnesyldiphosphate  (cytosol_0)
   Genes: ACZ81_RS12995 or ACZ81_RS02670

4. trans trans Farnesyl diphosphate isopentenyl diphosphate farnesyltranstransferase, EC 2.5.1.29
   Isopentenyldiphosphate + Farnesyldiphosphate -> PPi + H+ + Geranylgeranyl diphosphate  (cytosol_0)
   Genes: ACZ81_RS02670

5. Undecaprenyl diphosphate synthase, EC 2.5.1.31
   8 Isopentenyldiphosphate + Farnesyldiphosphate -> 8 PPi + 8 H+ + Bactoprenyl diphosphate  (cytosol_0)
   Genes: ACZ81_RS04850

6. 1-Deoxy-D-xylulose-5-phosphate isomeroreductase, EC 1.1.1.267
   NADP + 2-C-methyl-D-erythritol4-phosphate <-> NADPH + H+ + 1-deoxy-D-xylulose5-phosphate  (cytosol_0)
   Genes: ACZ81_RS04860

7. 1-hydroxy-2-methyl-2-(E)-butenyl 4-diphosphate reductase (dmpp), EC 1.17.1.2
   NADH + H+ + 1-Hydroxy-2-methyl-2-butenyl 4-diphosphate -> H2O + NAD + DMAPP  (cytosol_0)
   Genes: ACZ81_RS13240

8. ATP:(R)-mevalonate 5-phosphotransferase, EC 2.7.1.36
   ATP + Mevalonic acid -> ADP + H+ + 5-phosphomevalonate  (cytosol_0)
   Genes: ACZ81_RS18205

9. isopentenyl diphosphate NAD plus oxidoreductase, EC 1.17.1.2
   NADH + H+ + 1-Hydroxy-2-methyl-2-butenyl 4-diphosphate -> H2O + NAD + Isopentenyldiphosphate  (cytosol_0)
   Genes: ACZ81_RS13240

10. Mevalonate NAD plus oxidoreductase CoA acetylating, EC 1.1.1.88
   2 NAD + CoA + Mevalonic acid <-> 2 NADH + 2 H+ + HMG-CoA  (cytosol_0)
   Genes: ACZ81_RS03575

11. CTP: 2-C-Methyl-D-erythritol 4-phosphate cytidylyltransferase, EC 2.7.7.60
   CTP + 2-C-methyl-D-erythritol4-phosphate -> PPi + 4--cytidine5-diphospho-2-C-methyl-D-erythritol  (cytosol_0)
   Genes: ACZ81_RS02745

12. ATP 4 Cytidine 5 diphospho 2 C methyl D erythritol 2 phosphotransferase, EC 2.7.1.148
   ATP + 4--cytidine5-diphospho-2-C-methyl-D-erythritol -> ADP + H+ + 2-phospho-4--cytidine5-diphospho-2-C-methyl-D-erythritol  (cytosol_0)
   Genes: ACZ81_RS07315

13. 2 Phospho 4 cytidine 5 diphospho 2 C methyl D erythritol CMP lyase cyclizing, EC 4.6.1.12
   2-phospho-4--cytidine5-diphospho-2-C-methyl-D-erythritol <-> CMP + 2-C-methyl-D-erythritol2-4-cyclodiphosphate  (cytosol_0)
   Genes: ACZ81_RS02740

14. isopentenyl-diphosphate:NAD(P)+ oxidoreductase, EC 1.17.1.2
   NADPH + H+ + 1-Hydroxy-2-methyl-2-butenyl 4-diphosphate -> H2O + NADP + Isopentenyldiphosphate  (cytosol_0)
   Genes: ACZ81_RS13240

Genes: ACZ81_RS13240, ACZ81_RS02670, ACZ81_RS04860, ACZ81_RS02740, ACZ81_RS07315, ACZ81_RS18205, ACZ81_RS03575, ACZ81_RS02745, ACZ81_RS12995, ACZ81_RS04850

Subsystem: Terpenoid backbone biosynthesis